# Flagellar assembly - Polaribacter sp. ALD11
KEGG pathway poa02040
Organism: Polaribacter sp. ALD11 (Prokaryotes > Bacteria > Bacteroidota > Polaribacter)
Derived from the reference map by orthology, which does not show that the pathway is active here.
Only part of this genome's gene assignments is listed here.
Class: Cellular Processes > Cell motility

## Genes
* rpoN (CW731_09200): RNA polymerase sigma-54 factor [K03092]
